Fatty acid desaturation (even-chain) in Homo sapiens
Subsystem of blankName (saracardoso/Metabolic_Models), a genome-scale metabolic model of Homo sapiens. It holds 12 reactions and 6 genes.

1. MAR02281, EC 1.14.19.1
   H+ + myristoyl-CoA + NADPH + O2 => (9E)-tetradecenoyl-CoA + 2 H2O + NADP+  (cytosol)
   Genes: SCD or SCD5 Closed in the default model.

2. MAR02282, EC 1.14.19.1
   H+ + myristoyl-CoA + NADPH + O2 => (7Z)-tetradecenoyl-CoA + 2 H2O + NADP+  (cytosol)
   Genes: SCD or SCD5 Closed in the default model.

3. MAR02284, EC 1.14.19.1
   H+ + myristoyl-CoA + NADPH + O2 => 5-tetradecenoyl-CoA + 2 H2O + NADP+  (cytosol)
   Genes: SCD or SCD5

4. MAR02286, EC 1.14.19.1
   H+ + NADPH + O2 + palmitoyl-CoA => 2 H2O + NADP+ + palmitoleoyl-CoA  (cytosol)
   Genes: SCD or SCD5 Closed in the default model.

5. MAR02287, EC 1.14.19.1
   H+ + NADPH + O2 + palmitoyl-CoA => 7-hexadecenoyl-CoA + 2 H2O + NADP+  (cytosol)
   Genes: SCD or SCD5 Closed in the default model.

6. MAR02292, EC 1.14.19.1
   H+ + NADPH + O2 + stearoyl-CoA => (13Z)-octadecenoyl-CoA + 2 H2O + NADP+  (cytosol)
   Genes: SCD or SCD5 Closed in the default model.

7. MAR02293, EC 1.14.19.1
   H+ + NADPH + O2 + stearoyl-CoA => cis-vaccenoyl-CoA + 2 H2O + NADP+  (cytosol)
   Genes: SCD or SCD5

8. MAR02294, EC 1.14.19.1
   H+ + NADPH + O2 + stearoyl-CoA => 2 H2O + NADP+ + oleoyl-CoA  (cytosol)
   Genes: SCD or SCD5 or FADS6 Closed in the default model.

9. MAR02359, EC 1.14.19.-
   H+ + NADPH + O2 + oleoyl-CoA => (6Z,9Z)-octadecadienoyl-CoA + 2 H2O + NADP+  (cytosol)
   Genes: FADS2 or FADS1 or FADS3 Closed in the default model.

10. MAR02295, EC 1.14.19.1
   H+ + NADPH + O2 + stearoyl-CoA => (9E)-octadecenoyl-CoA + 2 H2O + NADP+  (cytosol)
   Genes: SCD or SCD5 Closed in the default model.

11. MAR02296, EC 1.14.19.1
   H+ + NADPH + O2 + stearoyl-CoA => (7Z)-octadecenoyl-CoA + 2 H2O + NADP+  (cytosol)
   Genes: SCD or SCD5

12. MAR02365, EC 1.14.19.-
   (8Z,11Z)-eicosadienoyl-CoA + H+ + NADPH + O2 => (5Z,8Z,11Z)-eicosatrienoyl-CoA + 2 H2O + NADP+  (cytosol)
   Genes: FADS2 or FADS1 or FADS3 Closed in the default model.

Genes: SCD, SCD5, FADS6, FADS2, FADS1, FADS3